One subsystem of BiGGr 562_19642, a genome-scale metabolic model of Escherichia coli (genome 562.19642): 29 reactions and 25 genes.
The model file names no subsystems; reactions are grouped by the subsystem or pathway that their identifiers have in BiGG, VMH, KEGG or MetaCyc, so a group may be only a fragment of its pathway.

reaction | equation | compartment | EC | gene rule | PMID
dihydroorotase | (S)-dihydroorotate + H2O ⇌ N-carbamoyl-L-aspartate(2-) + hydron | cytosol | 3.5.2.3 | KEBJDGKG_01134 | -
orotidine-5'-phosphate decarboxylase | hydron + orotidine 5'-phosphate(3-) → CO2 + uridine 5'-monophosphate(2-) | cytosol | 4.1.1.23 | KEBJDGKG_01335 | -
GMP reductase | guanosine 5'-monophosphate(2-) + 2 hydron + NADPH(4-) → IMP(2-) + NADP(3-) + ammonium | cytosol | 1.7.1.7 | KEBJDGKG_00100 | -
IMP cyclohydrolase | H2O + IMP(2-) ⇌ 5-formamido-1-(5-phospho-D-ribosyl)imidazole-4-carboxamide(2-) | cytosol | 2.1.2.3, 3.5.4.10 | KEBJDGKG_04257 | -
phosphoribosylaminoimidazolecarboxamide formyltransferase | (6R)-10-formyltetrahydrofolate(2-) + 5-amino-1-(5-phospho-D-ribosyl)imidazole-4-carboxamide(2-) ⇌ 5-formamido-1-(5-phospho-D-ribosyl)imidazole-4-carboxamide(2-) + (6S)-5,6,7,8-tetrahydrofolate(2-) | cytosol | 2.1.2.3 | KEBJDGKG_04257 | -
phosphoribosylglycinamide formyltransferase | (6R)-10-formyltetrahydrofolate(2-) + N(1)-(5-phospho-beta-D-ribosyl)glycinamide(1-) ⇌ N(2)-formyl-N(1)-(5-phospho-beta-D-ribosyl)glycinamide(2-) + hydron + (6S)-5,6,7,8-tetrahydrofolate(2-) | cytosol | 2.1.2.2 | KEBJDGKG_02587 | -
phosphoribosylformylglycinamidine synthase | ATP(4-) + N(2)-formyl-N(1)-(5-phospho-beta-D-ribosyl)glycinamide(2-) + L-glutamine + H2O → ADP(3-) + 2-formamido-N(1)-(5-O-phosphonato-beta-D-ribosyl)acetamidine + L-glutamate(1-) + hydron + phosphate | cytosol | 6.3.5.3 | KEBJDGKG_02663 | -
phosphoribosylglycinamide synthase | ATP(4-) + glycine + 5-phospho-beta-D-ribosylaminium(1-) ⇌ ADP(3-) + N(1)-(5-phospho-beta-D-ribosyl)glycinamide(1-) + hydron + phosphate | cytosol | 6.3.4.13 | KEBJDGKG_04256 | -
GAR transformylase-T | ATP(4-) + formate + N(1)-(5-phospho-beta-D-ribosyl)glycinamide(1-) → ADP(3-) + N(2)-formyl-N(1)-(5-phospho-beta-D-ribosyl)glycinamide(2-) + hydron + phosphate | cytosol | 2.1.2, 2.1.2.- | KEBJDGKG_01906 | -
Phosphoribosylaminoimidazole synthase | ATP(4-) + 2-formamido-N(1)-(5-O-phosphonato-beta-D-ribosyl)acetamidine → 5-amino-1-(5-phospho-D-ribosyl)imidazole + ADP(3-) + 2 hydron + phosphate | cytosol | - | KEBJDGKG_02586 | -
Phosphoribosylaminoimidazole carboxylase | 5-amino-1-(5-phospho-D-ribosyl)imidazole + ATP(4-) + hydrogencarbonate → 5-carboxylatoamino-1-(5-O-phosphonato-D-ribosyl)imidazole(3-) + ADP(3-) + hydron + phosphate | cytosol | - | KEBJDGKG_00511 | -
phosphoribosylaminoimidazole carboxylase (mutase rxn) | 5-amino-1-(5-phosphonato-D-ribosyl)imidazole-4-carboxylate ⇌ 5-carboxylatoamino-1-(5-O-phosphonato-D-ribosyl)imidazole(3-) | cytosol | 5.4.99.18 | KEBJDGKG_00512 | -
IMP dehydrogenase | H2O + IMP(2-) + NAD(1-) → hydron + NADH(2-) + 5'-xanthylate(2-) | cytosol | 1.1.1.205 | KEBJDGKG_02614 | -
GMP synthase | ATP(4-) + L-glutamine + H2O + 5'-xanthylate(2-) → adenosine 5'-monophosphate(2-) + L-glutamate(1-) + guanosine 5'-monophosphate(2-) + 2 hydron + diphosphate(3-) | cytosol | 6.3.5.2 | KEBJDGKG_02613 | -
adenylsuccinate lyase | N(6)-(1,2-dicarboxylatoethyl)-AMP(4-) ⇌ adenosine 5'-monophosphate(2-) + fumarate(2-) | cytosol | 4.3.2.2 | KEBJDGKG_01202 | -
adenylosuccinate lyase | SAICAR(4-) ⇌ 5-amino-1-(5-phospho-D-ribosyl)imidazole-4-carboxamide(2-) + fumarate(2-) | cytosol | 4.3.2.2 | KEBJDGKG_01202 | -
Fumarate dependent DHORD | (S)-dihydroorotate + fumarate(2-) → orotate + succinate(2-) | cytosol | 1.3.98.1 | - | -
orotate phosphoribosyltransferase | orotidine 5'-phosphate(3-) + diphosphate(3-) ⇌ orotate + 5-O-phosphonato-alpha-D-ribofuranosyl diphosphate(5-) | cytosol | 2.4.2.10 | KEBJDGKG_03873 | -
glutamine phosphoribosyldiphosphate amidotransferase | L-glutamine + H2O + 5-O-phosphonato-alpha-D-ribofuranosyl diphosphate(5-) → L-glutamate(1-) + diphosphate(3-) + 5-phospho-beta-D-ribosylaminium(1-) | cytosol | 2.4.2.14 | KEBJDGKG_02363 | -
GMP synthase | ATP(4-) + ammonium + 5'-xanthylate(2-) → adenosine 5'-monophosphate(2-) + guanosine 5'-monophosphate(2-) + 2 hydron + diphosphate(3-) | cytosol | 6.3.5.2 | KEBJDGKG_02613 | -
adenylosuccinate synthase | L-aspartate(1-) + GTP(4-) + IMP(2-) → N(6)-(1,2-dicarboxylatoethyl)-AMP(4-) + GDP(3-) + 2 hydron + phosphate | cytosol | 6.3.4.4 | KEBJDGKG_04431 | -
dihydroorotic acid (menaquinone-8) | (S)-dihydroorotate + menaquinone-8 → menaquinol-8 + orotate | cytosol | - | KEBJDGKG_00962 | -
dihydoorotic acid dehydrogenase (quinone8) | (S)-dihydroorotate + ubiquinone-8 → orotate + ubiquinol-8 | cytosol | - | KEBJDGKG_00962 | -
CTP synthase (glutamine) | ATP(4-) + L-glutamine + H2O + UTP(4-) → ADP(3-) + CTP(4-) + L-glutamate(1-) + 2 hydron + phosphate | cytosol | 6.3.4.2 | KEBJDGKG_02983 | -
aspartate carbamoyltransferase | L-aspartate(1-) + carbamoyl phosphate(2-) → N-carbamoyl-L-aspartate(2-) + hydron + phosphate | cytosol | 2.1.3.2 | (KEBJDGKG_04503 and KEBJDGKG_04504) or KEBJDGKG_04504 | -
phosphoribosylaminoimidazolesuccinocarboxamide synthase | 5-amino-1-(5-phosphonato-D-ribosyl)imidazole-4-carboxylate + L-aspartate(1-) + ATP(4-) → SAICAR(4-) + ADP(3-) + hydron + phosphate | cytosol | 6.3.2.6 | KEBJDGKG_02560 | -
yUMP synthetase | D-ribofuranose 5-phosphate(2-) + uracil ⇌ H2O + pseudouridine 5'-phosphate(2-) | cytosol | - | KEBJDGKG_02229 | -
pseudouridine kinase | ATP(4-) + pseudouridine → ADP(3-) + hydron + pseudouridine 5'-phosphate(2-) | cytosol | - | KEBJDGKG_02230 | -
Purine Nucleoside Phorphoramidase | N(epsilon)-(5'-guanylyl)-N(alpha)-acetyl-L-lysine methyl ester(1-) + H2O → guanosine 5'-monophosphate(2-) + N(alpha)-acetyl-L-lysine methyl ester(1+) | cytosol | - | KEBJDGKG_01174 | -

Subsystem: Purine and Pyrimidine Biosynthesis